Cardiolipin Biosynthesis CL(i-13:0/i-14:0/18:2(9Z,11Z)/a-25:0) (SMP0057535, PW058456)

Organism: Homo sapiens
Category: Metabolite Pathway / Disease

Description
Cardiolipin (CL) is an important component of the inner mitochondrial membrane where it constitutes about 20% of the total lipid composition. It is essential for the optimal function of numerous enzymes that are involved in mitochondrial energy metabolism. (Wikipedia) Cardiolipin biosynthesis occurs mainly in the mitochondria, but there also exists an alternative synthesis route for CDP-diacylglycerol that takes place in the endoplasmic reticulum. This second route may supplement this pathway. All membrane-localized enzymes are coloured dark green in the image. First, dihydroxyacetone phosphate (or glycerone phosphate) from glycolysis is used by the cytosolic enzyme glycerol-3-phosphate dehydrogenase [NAD(+)] to synthesize sn-glycerol 3-phosphate. Second, the mitochondrial outer membrane enzyme glycerol-3-phosphate acyltransferase esterifies an acyl-group to the sn-1 position of sn-glycerol 3-phosphate to form 1-acyl-sn-glycerol 3-phosphate (lysophosphatidic acid or LPA). Third, the enzyme 1-acyl-sn-glycerol-3-phosphate acyltransferase converts LPA into phosphatidic acid (PA or 1,2-diacyl-sn-glycerol 3-phosphate) by esterifying an acyl-group to the sn-2 position of the glycerol backbone. PA is then transferred to the inner mitochondrial membrane to continue cardiolipin synthesis. Fourth, magnesium-dependent phosphatidate cytidylyltransferase catalyzes the conversion of PA into CDP-diacylglycerol. Fifth, CDP-diacylglycerol--glycerol-3-phosphate 3-phosphatidyltransferase synthesizes phosphatidylglycerophosphate (PGP). Sixth, phosphatidylglycerophosphatase and protein-tyrosine phosphatase dephosphorylates PGP to form phosphatidylglycerol (PG). Last, cardiolipin synthase catalyzes the synthesis of cardiolipin by transferring a phosphatidyl group from a second CDP-diacylglycerol to PG. It requires a divalent metal cation cofactor. Newly synthesized cardiolipins undergo remodeling, a process carried out by the enzyme tafazzin. A mutated tafazzin gene disrupts this post-synthetic remodeling and causes Barth syndrome (BTHS), an X-linked human disease (PMID: 16973164). BTHS patients seem to lack acyl specificity and consequently, many potential cardiolipin species can exist (PMID: 16226238).

Steps
1. NADH + Dihydroxyacetone phosphate + Hydrogen Ion => NAD + Glycerol 3-phosphate; catalysed by Glycerol-3-phosphate dehydrogenase [NAD(+)], cytoplasmic (GPD1)
2. Isotridecanoyl-CoA + Glycerol 3-phosphate => Coenzyme A + LPA(i-13:0/0:0); catalysed by Glycerol-3-phosphate acyltransferase 1, mitochondrial (GPAM)
3. LPA(i-13:0/0:0) + Isotetradecanoyl-CoA => Coenzyme A + PA(i-13:0/i-14:0); catalysed by 1-acyl-sn-glycerol-3-phosphate acyltransferase epsilon (AGPAT5)
4. Cytidine triphosphate + PA(i-13:0/i-14:0) => CDP-DG(i-13:0/i-14:0) + Pyrophosphate; catalysed by Phosphatidate cytidylyltransferase 2 (CDS2); EC 2.7.7.41
5. CDP-DG(i-13:0/i-14:0) + Glycerol 3-phosphate => Cytidine monophosphate + PGP(i-13:0/i-14:0); catalysed by CDP-diacylglycerol--glycerol-3-phosphate 3-phosphatidyltransferase, mitochondrial (PGS1); EC 2.7.8.5
6. Water + PGP(i-13:0/i-14:0) => Phosphate + PG(i-13:0/i-14:0); catalysed by Phosphatidylglycerophosphatase and protein-tyrosine phosphatase 1 (PTPMT1)
7. CDP-DG(18:2(9Z,11Z)/a-25:0) + PG(i-13:0/i-14:0) => Cytidine monophosphate + CL(i-13:0/i-14:0/18:2(9Z,11Z)/a-25:0); catalysed by Cardiolipin synthase (CRLS1)

Linked pathways
Glycolysis via Dihydroxyacetone phosphate

Proteins
Phosphatidate cytidylyltransferase 2 (CDS2, O95674); Cardiolipin synthase (CRLS1, Q9UJA2); CDP-diacylglycerol--glycerol-3-phosphate 3-phosphatidyltransferase, mitochondrial (PGS1, Q32NB8); Glycerol-3-phosphate acyltransferase 1, mitochondrial (GPAM, Q9HCL2); Glycerol-3-phosphate dehydrogenase [NAD(+)], cytoplasmic (GPD1, P21695); Phosphatidylglycerophosphatase and protein-tyrosine phosphatase 1 (PTPMT1, Q8WUK0); 1-acyl-sn-glycerol-3-phosphate acyltransferase epsilon (AGPAT5, Q9NUQ2)

Metabolites
CDP-DG(18:2(9Z,11Z)/a-25:0); CDP-DG(i-13:0/i-14:0); CL(i-13:0/i-14:0/18:2(9Z,11Z)/a-25:0); Coenzyme A; Cytidine monophosphate; Cytidine triphosphate; Dihydroxyacetone phosphate; Glycerol 3-phosphate; Hydrogen Ion; Isotetradecanoyl-CoA; Isotridecanoyl-CoA; LPA(i-13:0/0:0); NAD; NADH; PA(i-13:0/i-14:0); PG(i-13:0/i-14:0); PGP(i-13:0/i-14:0); Phosphate; Pyrophosphate; Water

References
PMID 16678169, PMID 21173190, PMID 22409430, PMID 18238778, PMID 16460752, PMID 24549054, PMID 7772607, PMID 14702039, PMID 17974005